Path2Models BMID000000142099: Valine, leucine and isoleucine degradation
Organism: Ignavibacterium album (strain DSM 19864 / JCM 16511 / NBRC 101810 / Mat9-16)
19 reactions and 23 genes.
The model assigns no subsystems; reactions are grouped by the KEGG pathway of their KEGG reaction, so a group may be only a fragment of its pathway. Arrows are two-way because the pipeline did not curate directions.

1. Acetyl-CoA:acetyl-CoA C-acetyltransferase, EC 2.3.1.16, 2.3.1.9
   CoA + acetoacetyl-CoA(4-) <=> 2 acetyl-CoA(4-)  (intracellular)
   Genes: IALB_1572
   KEGG R00238

2. R07600, EC 1.2.4.4
   H(+) + [Dihydrolipoyllysine-residue (2-methylpropanoyl)transferase] S-(2-methylpropanoyl)dihydrolipoyllysine + Thiamine diphosphate <=> 2-Methyl-1-hydroxypropyl-TPP + Enzyme N6-(lipoyl)lysine  (intracellular)
   Genes: IALB_1650
   KEGG R07600

3. R07599, EC 1.2.4.4
   2 H(+) + 3-methyl-2-oxobutanoate + Thiamine diphosphate <=> CO(2) + 2-Methyl-1-hydroxypropyl-TPP  (intracellular)
   Genes: IALB_1650
   KEGG R07599

4. R07603, EC 1.2.4.4
   2 H(+) + (S)-3-methyl-2-oxovalerate + Thiamine diphosphate <=> CO(2) + 2-Methyl-1-hydroxybutyl-TPP  (intracellular)
   Genes: IALB_1650 or IALB_1654 or IALB_2982
   KEGG R07603

5. R07604, EC 1.2.4.4
   H(+) + [Dihydrolipoyllysine-residue (2-methylpropanoyl)transferase] S-(2-methylbutanoyl)dihydrolipoyllysine + Thiamine diphosphate <=> 2-Methyl-1-hydroxybutyl-TPP + Enzyme N6-(lipoyl)lysine  (intracellular)
   Genes: IALB_1650 or IALB_1654 or IALB_2982
   KEGG R07604

6. enzyme N6-(dihydrolipoyl)lysine:NAD+ oxidoreductase, EC 1.8.1.4
   H(+) + NADH(2-) + Enzyme N6-(lipoyl)lysine <=> dihydrolipoylprotein + NAD(+)  (intracellular)
   Genes: IALB_1654 or IALB_2982 or IALB_0271 or IALB_0272 or IALB_0273 or IALB_0274 or IALB_1242 or IALB_1501 or IALB_1502 or IALB_1649 or IALB_1650 or IALB_2978 or IALB_2979
   KEGG R07618

7. (S)-2-methylbutanoyl-CoA:enzyme N6-(dihydrolipoyl)lysine S-(2-methylbutanoyl)transferase, EC 2.3.1.168
   dihydrolipoylprotein + 2-methylbutanoyl-CoA <=> CoA + [Dihydrolipoyllysine-residue (2-methylpropanoyl)transferase] S-(2-methylbutanoyl)dihydrolipoyllysine  (intracellular)
   Genes: IALB_1650 or IALB_1654 or IALB_2982
   KEGG R03174

8. L-leucine:NAD+ oxidoreductase (deaminating), EC 1.4.1.9
   H(+) + NADH(2-) + NH4(+) + 4-methyl-2-oxopentanoate <=> L-leucine zwitterion + H2O + NAD(+)  (intracellular)
   Genes: IALB_0492
   KEGG R01088

9. L-Leucine:2-oxoglutarate aminotransferase, EC 2.6.1.42, 2.6.1.6, 2.6.1.67
   4-methyl-2-oxopentanoate + L-glutamate <=> L-leucine zwitterion + 2-oxoglutarate  (intracellular)
   Genes: IALB_0492
   KEGG R01090

10. L-Valine:2-oxoglutarate aminotransferase, EC 2.6.1.42, 2.6.1.6
   3-methyl-2-oxobutanoate + L-glutamate <=> L-valine zwitterion + 2-oxoglutarate  (intracellular)
   Genes: IALB_0492 or IALB_0891
   KEGG R01214

11. L-Isoleucine:2-oxoglutarate aminotransferase, EC 2.6.1.42, 2.6.1.67
   2-oxoglutarate + L-isoleucine zwitterion <=> (S)-3-methyl-2-oxovalerate + L-glutamate  (intracellular)
   Genes: IALB_0492
   KEGG R02199

12. L-Isoleucine:oxygen oxidoreductase (deaminating), EC 1.4.3.2
   H2O + L-isoleucine zwitterion + dioxygen <=> NH4(+) + hydrogen peroxide + (S)-3-methyl-2-oxovalerate  (intracellular)
   Genes: IALB_0492
   KEGG R02197

13. L-Valine:NAD+ oxidoreductase(deaminating), EC 1.4.1.23, 1.4.1.9
   H(+) + NADH(2-) + NH4(+) + 3-methyl-2-oxobutanoate <=> L-valine zwitterion + H2O + NAD(+)  (intracellular)
   Genes: IALB_0492 or IALB_0891
   KEGG R01434

14. R07602, EC 1.2.4.4
   H(+) + [Dihydrolipoyllysine-residue (2-methylpropanoyl)transferase] S-(3-methylbutanoyl)dihydrolipoyllysine + Thiamine diphosphate <=> 3-Methyl-1-hydroxybutyl-TPP + Enzyme N6-(lipoyl)lysine  (intracellular)
   Genes: IALB_1650
   KEGG R07602

15. R07601, EC 1.2.4.4
   2 H(+) + 4-methyl-2-oxopentanoate + Thiamine diphosphate <=> CO(2) + 3-Methyl-1-hydroxybutyl-TPP  (intracellular)
   Genes: IALB_1650
   KEGG R07601

16. (S)-3-Hydroxy-3-methylglutaryl-CoA hydro-lyase (trans-3-methylglutaconyl-CoA-forming), EC 4.2.1.18
   H2O + 3-methylglutaconyl-CoA <=> (3S)-3-hydroxy-3-methylglutaryl-CoA(5-)  (intracellular)
   Genes: IALB_1473
   KEGG R02085

17. (R)-Methylmalonyl-CoA CoA-carbonylmutase, EC 5.4.99.2
   succinyl-CoA(5-) <=> (R)-methylmalonyl-CoA(5-)  (intracellular)
   Genes: IALB_2040 or IALB_2112 or IALB_2440 or IALB_2442
   KEGG R00833

18. Methylmalonyl-CoA epimerase, EC 5.1.99.1
   (R)-methylmalonyl-CoA(5-) <=> (S)-methylmalonyl-CoA(5-)  (intracellular)
   Genes: IALB_1433
   KEGG R02765

19. Propanoyl-CoA:carbon-dioxide ligase (ADP-forming), EC 6.4.1.3
   H(+) + (S)-methylmalonyl-CoA(5-) + ADP + phosphate <=> ATP + bicarbonate + propionyl-CoA(4-)  (intracellular)
   Genes: IALB_1752
   KEGG R01859